One subsystem of AGORA2 Enterococcus faecium 1230933, a genome-scale metabolic model of Enterococcus faecium 1230933, version 2.01: 13 reactions and 14 genes.

- Apigenin 7-O-beta-D-glucoside + UDP-apiose ⇌ Apigenin 7-O-[beta-D-apiosyl-(1->2)-beta-D-glucoside] + proton + UDP in the cytosol. UDP-apiose:apigenin 7-O-beta-D-glucoside 2-O-beta-D-apiofuranosyltransferase, encoded by EFPG_RS04775.
- Arabinotriose + 2 Water → 3 L-arabinose in the extracellular space. arabinotriose arabinosidase (EC 3.2.1.55), encoded by arfA or EFPG_RS10410 or E6A31_RS10690.
- L-arabinose + ATP ⇌ ADP + beta-L-Arabinose 1-phosphate in the cytosol. ATP:L-arabinose 1-phosphotransferase, encoded by EFPG_RS04825 or WP_002288250.1.
- Digalacturonate + Water ⇌ 2 D-Galacturonate in the cytosol. Digalacturonate hydrolase, encoded by EFPG_RS05350.
- 2 Water + Kestose (2 fru, 1 glc inulin-type fructo-oligosaccharide) → 2 D-Fructose + D-glucose in the extracellular space. Beta-2-1 fructan degradation, extracellular (EC 3.2.1.65), no gene assigned.
- 4 Water + Kestopentaose (4 fru, 1 glc inulin-type fructo-oligosaccharide) → 4 D-Fructose + D-glucose in the extracellular space. Beta-2-1 fructan degradation, extracellular (EC 3.2.1.65), no gene assigned.
- 3 Water + Kestotetraose (3 fru, 1 glc inulin-type fructo-oligosaccharide) → 3 D-Fructose + D-glucose in the extracellular space. Beta-2-1 fructan degradation, extracellular (EC 3.2.1.65), no gene assigned.
- Water + Stachyose ⇌ D-Galactose + Raffinose in the cytosol. a-galactosidase (stachyose) (EC 3.2.1.22), encoded by E6A31_RS07485 or EFPG_RS02725.
- Water + Raffinose → D-Galactose + Sucrose in the cytosol. Raffinose galactohydrolase (EC 3.2.1.22), encoded by EFPG_RS02725 or E6A31_RS07485.
- Water + Sucrose → D-Fructose + D-glucose in the cytosol. sucrose hydrolyzing enzyme (EC 3.2.1.26), encoded by E6A31_RS12080 or EFPG_RS12785.
- Water + Raffinose → D-Fructose + Melibiose in the cytosol. raffinose hydrolyzing enzyme (EC 3.2.1.26), encoded by EFPG_RS13740.
- Water + Melibiose → D-Galactose + D-glucose in the cytosol. a-galactosidase (melibiose) (EC 3.2.1.22), encoded by E6A31_RS07485 or EFPG_RS02725.
- Benzaldehyde cyanohydrin + Vicianose ⇌ Water + (R)-Vicianin in the cytosol. Vicianin hydrolase, encoded by WP_002303716.1 or EFPG_RS00090.

Subsystem: Plant polysaccharide degradation